AGORA 1.03 Campylobacter jejuni jejuni NCTC 11168: genome-scale metabolic model of Campylobacter jejuni jejuni NCTC 11168
AGORA reconstructs the metabolism of human gut microbes semi-automatically (Magnusdottir et al. 2017, PMID 27893703).

The model has 1077 reactions, 944 metabolites and 521 genes. Metabolites by compartment: cytosol 849, extracellular space 95.

Subsystems (reactions, genes):
- Glycerophospholipid metabolism: 168, 12
- Fatty acid synthesis: 117, 8
- Exchange/demand reaction: 114, 95
- Transport, extracellular: 104, 58
- Nucleotide interconversion: 50, 17
- Lipopolysaccharide biosynthesis: 30, 15
- Folate metabolism: 25, 16
- Arginine and proline metabolism: 22, 14
- Citric acid cycle: 22, 21
- Valine, leucine, and isoleucine metabolism: 21, 10
- Cell wall biosynthesis: 20, 16
- Ubiquinone and other terpenoid-quinone biosynthesis: 19, 1
- Peptide metabolism: 18, 3
- Biotin metabolism: 17, 8
- Methionine and cysteine metabolism: 16, 10
- Glycolysis/gluconeogenesis: 15, 13
- Terpenoid backbone biosynthesis: 15, 9
- NAD metabolism: 15, 6
- Pyruvate metabolism: 12, 11
- Purine synthesis: 12, 12
- Glycine, serine, alanine, and threonine metabolism: 12, 13
- Histidine metabolism: 12, 10
- Vitamin B12 metabolism: 11, 2
- Pyrimidine synthesis: 11, 11
- Phenylalanine metabolism: 11, 13
- Aminosugar metabolism: 10, 11
- CoA synthesis: 10, 8
- Thiamine metabolism: 10, 9
- Vitamin B2 metabolism: 10, 7
- Lysine metabolism: 10, 10
- Vitamin B6 metabolism: 9, 5
- Alanine and aspartate metabolism: 9, 11
- Tryptophan metabolism: 9, 9
- Pentose phosphate pathway: 8, 7
- Glutamate metabolism: 8, 5
- Reactions with no subsystem: 8, 28
- Heme synthesis: 8, 7
- Urea cycle: 6, 3
- Glyoxylate and dicarboxylate metabolism: 6, 4
- Unassigned: 5, 2
- Purine catabolism: 4, 3
- Pentose and glucuronate interconversions: 4, 4
- Propanoate metabolism: 4, 4
- Oxidative phosphorylation: 4, 5
- Cholesterol metabolism: 4, 3
- Tyrosine metabolism: 4, 4
- Pyrimidine catabolism: 4, 1
- Fatty acid oxidation: 3, 5
- Nucleotide salvage pathway: 3, 3
- Tetrahydrobiopterin metabolism: 3, 4
- Fructose and mannose metabolism: 3, 3
- ROS detoxification: 3, 3
- Miscellaneous: 2, 1
- Nucleotide sugar metabolism: 2, 1
- Galactose metabolism: 2, 3
- tRNA Charging: 2, 2
- Nitrogen metabolism: 2, 0
- Others: 2, 2
- Benzoate degradation: 1, 1
- Methane metabolism: 1, 0
- Glutathione metabolism: 1, 3
- beta-Alanine metabolism: 1, 1
- Aminobenzoate degradation: 1, 1
- Selenoamino acid metabolism: 1, 1
- Sulfur metabolism: 1, 2

Biomass reaction biomass345: 0.0030965 10-Formyltetrahydrofolate + 0.0030965 2-Demethylmenaquinone 8 + 0.0030965 5-Methyltetrahydrofolate + 0.0030965 acyl carrier protein + 0.025011 Peptidoglycan polymer (n subunits) + 0.0030965 Adenosylcobalamin + 0.42793 L-alanine + 0.0030965 S-Adenosyl-L-methionine + 0.2467 L-argininium(1+) + 0.20083 L-asparagine + 0.20083 L-aspartate(1-) + 40.1102 ATP + 0.0030965 calcium(2+) + 0.0030965 Chloride + 0.010648 cardiolipin (tetraoctadecanoyl, n-C18:0) + 0.010648 cardiolipin (14-methyl-hexadecanoyl, anteiso-C17) + 0.010648 cardiolipin (15-methyl-hexadecanoyl, iso-C17) + 0.0030965 Coenzyme A + 0.0030965 Co2+ + 0.025011 core oligosaccharide lipid A + 0.084104 CTP + 0.0030965 Cu2+ + 0.076146 L-cysteine + 0.016021 dATP + 0.016021 dCTP + 0.016021 dGTP + DNA replication + 0.016021 dTTP + 0.0030965 Flavin adenine dinucleotide oxidized + 0.0030965 Fe2+ + 0.0030965 Fe3+ + 0.21909 L-glutamine + 0.21909 L-glutamate(1-) + 0.50987 Glycine + 0.0030965 Reduced glutathione + 0.13541 GTP + 35.5403 Water + 0.079264 L-histidine + 0.2418 L-isoleucine + 0.0030965 potassium + 0.37539 L-leucine + 0.28544 L-lysinium(1+) + 0.1278 L-methionine + 0.0030965 magnesium + 0.0030965 Mn2+ + 0.0030965 Menaquinone 8 + 0.0030965 Nicotinamide adenine dinucleotide + 0.0030965 Nicotinamide adenine dinucleotide phosphate + 0.010648 phosphatidylethanolamine (dioctadecanoyl, n-C18:0) + 0.010648 Phosphatidylethanolamine (14-methyl-hexadecanoyl, anteiso-C17) + 0.010648 Phosphatidylethanolamine (15-methyl-hexadecanoyl, iso-C17) + 0.010648 Phosphatidylglycerol (dioctadecanoyl, n-C18:0) + 0.010648 Phosphatidylglycerol (14-methyl-hexadecanoyl, anteiso-C17) + 0.010648 Phosphatidylglycerol (15-methyl-hexadecanoyl, iso-C17) + 0.15452 L-phenylalanine + 0.0030965 Protoheme + 0.18435 L-proline + Protein biosynthesis + 0.0030965 Putrescine + 0.0030965 Pyridoxal 5-phosphate + 0.0030965 Ubiquinone-8 + 0.0030965 Riboflavin + RNA transcription + 0.17946 L-serine + 0.0030965 Siroheme + 0.0030965 sulfate + 0.0030965 Spermidine + 0.0030965 5,6,7,8-Tetrahydrofolate + 0.0030965 Thiamine diphosphate + 0.21107 L-threonine + 0.047202 L-tryptophan + 0.12068 L-tyrosine + 0.025011 Undecaprenyl diphosphate + 0.090832 UTP + 0.35223 L-valine + 0.0030965 Zinc => 0.025011 Peptidoglycan polymer (n-1 subunits) + 40 ADP + 0.0030965 apoprotein + Produced biomass + 0.0030965 Cobinamide + 0.0030965 5,6-Dimethylbenzimidazole + 40 proton + 39.9969 hydrogenphosphate + 0.4846 Diphosphate